One subsystem of GCA_029023785.1 (dienerlab/2026_strain_course), a genome-scale metabolic model of an organism or community that the file does not name: 4 reactions and 2 genes.

- D-glucose-6-phosphate ⇌ D-fructose-6-phosphate in the cytosol. D-glucose-6-phosphate aldose-ketose-isomerase (EC 5.3.1.9), encoded by CP118955_1_217 or CP118955_1_891. KEGG R00771; MetaNetX MNXR106678.
- beta-D-Glucose 6-phosphate ⇌ D-fructose-6-phosphate in the cytosol. beta-D-Glucose 6-phosphate ketol-isomerase (EC 5.3.1.9), encoded by CP118955_1_217 or CP118955_1_891.
- D-glucose-6-phosphate ⇌ beta-D-Glucose 6-phosphate in the cytosol. alpha-D-Glucose 6-phosphate ketol-isomerase (EC 5.3.1.9), encoded by CP118955_1_217 or CP118955_1_891.
- 6-O-phosphonato-alpha-D-glucopyranose ⇌ 6-O-phosphonato-beta-D-fructofuranose in the cytosol. alpha-D-Glucose 6-phosphate ketol-isomerase (EC 5.3.1.9), encoded by CP118955_1_217 or CP118955_1_891.

Subsystem: sucrose biosynthesis III